Lactobacillus rapi DSM 19907 = JCM 15042 (Tjmoutinho/Lactobacillus): Streptomycin biosynthesis
Organism: Lentilactobacillus rapi DSM 19907 = JCM 15042
4 reactions and 7 genes.
The model file names no subsystems; reactions are grouped by the subsystem or pathway that their identifiers have in BiGG, VMH, KEGG or MetaCyc, so a group may be only a fragment of its pathway.

1. dTDPglucose 4,6-hydro-lyase (rxn01997_c), EC 4.2.1.46
   dTDPglucose => H2O + dTDP-4-oxo-6-deoxy-D-glucose  (cytosol)
   Genes: 1423795_._4_._peg_._3540 or 1423795_._4_._peg_._3541

2. 1D-myo-Inositol 3-phosphate phosphohydrolase (rxn00883_c), EC 3.1.3.25
   H2O + Inositol 3-phosphate => Phosphate + L-Inositol  (cytosol)
   Genes: 1423795_._4_._peg_._3115

3. ATP:streptomycin 6-phosphotransferase (rxn01593_c), EC 2.7.1.72
   ATP + Streptomycin <=> ADP + Streptomycin 6-phosphate  (cytosol)
   Genes: 1423795_._4_._peg_._1444 or 1423795_._4_._peg_._705 or 1423795_._4_._peg_._706

4. ATP:D-glucose 6-phosphotransferase (rxn00216_c), EC 2.7.1.1, 2.7.1.2
   ATP + D-Glucose <=> ADP + H+ + D-glucose-6-phosphate  (cytosol)
   Genes: 1423795_._4_._peg_._581

Genes: 1423795_._4_._peg_._3540, 1423795_._4_._peg_._3541, 1423795_._4_._peg_._3115, 1423795_._4_._peg_._1444, 1423795_._4_._peg_._705, 1423795_._4_._peg_._706, 1423795_._4_._peg_._581